Pathway: Microbial metabolism in diverse environments - Agrobacterium salinitolerans (part 2 of 2)
KEGG pathway asal01120
Organism: Agrobacterium salinitolerans (Prokaryotes > Bacteria > Alphaproteobacteria > Agrobacterium)
Derived from the reference map by orthology, which does not show that the pathway is active here.
Only part of this genome's gene assignments is listed here.

[Further reactions]
- L-Glutamate <=> 2-Oxoglutarate. L-Glutamate + NAD+ + H2O <=> 2-Oxoglutarate + Ammonia + NADH + H+ (R00243, EC 1.4.1.2). Catalysed by glutamate dehydrogenase: CFBP5507_12620.
- 2-Oxoglutarate <=> Succinyl-CoA. 2-Oxoglutarate + CoA + NAD+ <=> Succinyl-CoA + CO2 + NADH + H+ (R08549, EC 1.2.1.105). Catalysed by 2-oxoglutarate dehydrogenase E1 component: CFBP5507_11945; dihydrolipoyl dehydrogenase: lpdA; 2-oxoglutarate dehydrogenase E2 component (dihydrolipoamide succinyltransferase): odhB (CFBP5507_11940).
- 4-Aminobutanoate <=> Succinate semialdehyde. 4-Aminobutanoate + 2-Oxoglutarate <=> Succinate semialdehyde + L-Glutamate (R01648, EC 2.6.1.19). Catalysed by 4-aminobutyrate aminotransferase / (S)-3-amino-2-methylpropionate transaminase / 5-aminovalerate transaminase: CFBP5507_18025.
- 4-Aminobutanoate <=> Succinate semialdehyde. 4-Aminobutanoate + Pyruvate <=> Succinate semialdehyde + L-Alanine (R10178, EC 2.6.1.96). Catalysed by 4-aminobutyrate---pyruvate transaminase: CFBP5507_22500.
- L-Glutamate <=> L-Glutamyl-tRNA(Glu). tRNA(Glu) + L-Glutamate + ATP <=> L-Glutamyl-tRNA(Glu) + Diphosphate + AMP (R05578, EC 6.1.1.17). Catalysed by glutamyl-tRNA synthetase: gltX (CFBP5507_22195).
- 5-Aminolevulinate <=> Porphobilinogen. 2 5-Aminolevulinate <=> Porphobilinogen + 2 H2O (R00036, EC 4.2.1.24). Catalysed by porphobilinogen synthase: hemB (CFBP5507_03935).
- Porphobilinogen <=> Hydroxymethylbilane. 4 Porphobilinogen + H2O <=> Hydroxymethylbilane + 4 Ammonia (R00084, EC 2.5.1.61). Catalysed by hydroxymethylbilane synthase: hemC (CFBP5507_12030).
- Hydroxymethylbilane <=> Uroporphyrinogen III. Hydroxymethylbilane <=> Uroporphyrinogen III + H2O (R03165, EC 4.2.1.75). Catalysed by uroporphyrinogen-III synthase: CFBP5507_12035.
- Uroporphyrinogen III <=> Precorrin 2. 2 S-Adenosyl-L-methionine + Uroporphyrinogen III <=> 2 S-Adenosyl-L-homocysteine + Precorrin 2 (R03194, EC 2.1.1.107). Catalysed by uroporphyrin-III C-methyltransferase / precorrin-2 dehydrogenase / sirohydrochlorin ferrochelatase: cysG (CFBP5507_05595), cysG (CFBP5507_19470); uroporphyrin-III C-methyltransferase: cobA (CFBP5507_12770).
- Precorrin 2 <=> Sirohydrochlorin. Precorrin 2 + NAD+ <=> Sirohydrochlorin + NADH + H+ (R03947, EC 1.3.1.76). Catalysed by uroporphyrin-III C-methyltransferase / precorrin-2 dehydrogenase / sirohydrochlorin ferrochelatase: cysG.
- Isocitrate <=> Glyoxylate. Isocitrate <=> Succinate + Glyoxylate (R00479, EC 4.1.3.1). Catalysed by isocitrate/methylisocitrate lyase: aceA.
- 3-Phospho-D-glycerate <=> 3-Phosphonooxypyruvate. 3-Phospho-D-glycerate + NAD+ <=> 3-Phosphonooxypyruvate + NADH + H+ (R01513, EC 1.1.1.95). Catalysed by D-3-phosphoglycerate dehydrogenase / 2-oxoglutarate reductase: serA (CFBP5507_20760).
- L-Serine <=> O-Acetyl-L-serine. L-Serine + Acetyl-CoA <=> O-Acetyl-L-serine + CoA (R00586, EC 2.3.1.30). Catalysed by serine O-acetyltransferase: cysE (CFBP5507_06555).
- L-Serine <=> 5,10-Methylenetetrahydromethanopterin. L-Serine + 5,6,7,8-Tetrahydromethanopterin <=> 5,10-Methylenetetrahydromethanopterin + Glycine + H2O (R09099, EC 2.1.2.1). Catalysed by glycine hydroxymethyltransferase: CFBP5507_03955, CFBP5507_17640.
- 2-Phospho-D-glycerate <=> 3-Phospho-D-glycerate (R01518, EC 5.4.2.11, 5.4.2.12). Catalysed by 2,3-bisphosphoglycerate-independent phosphoglycerate mutase: gpmI (CFBP5507_21605); 2,3-bisphosphoglycerate-dependent phosphoglycerate mutase: CFBP5507_10455.
- alpha-D-Glucose 6-phosphate <=> beta-D-Fructose 6-phosphate (R02740, EC 5.3.1.9). Catalysed by glucose-6-phosphate isomerase: pgi.
- 3,4-Dihydroxybenzoate <=> 3-Carboxy-cis,cis-muconate. 3,4-Dihydroxybenzoate + Oxygen <=> 3-Carboxy-cis,cis-muconate (R01631, EC 1.13.11.3). Catalysed by protocatechuate 3,4-dioxygenase, alpha subunit: pcaG (CFBP5507_16680); protocatechuate 3,4-dioxygenase, beta subunit: pcaH (CFBP5507_16675).
- Formate <=> CO2. Formate + NAD+ <=> H+ + CO2 + NADH (R00519, EC 1.17.1.9). Catalysed by formate dehydrogenase major subunit: fdhF (CFBP5507_15520); formate dehydrogenase iron-sulfur subunit: CFBP5507_15525; formate dehydrogenase subunit delta: CFBP5507_15515; formate dehydrogenase subunit gamma: CFBP5507_15530.
- 4-Hydroxybenzoate <=> 3,4-Dihydroxybenzoate. 4-Hydroxybenzoate + Oxygen + NADPH + H+ <=> 3,4-Dihydroxybenzoate + NADP+ + H2O (R01298, EC 1.14.13.2). Catalysed by p-hydroxybenzoate 3-monooxygenase: pobA (CFBP5507_16655).
- Formaldehyde <=> Formate. Formaldehyde + NAD+ + H2O <=> Formate + NADH + H+ (R00604, EC 1.2.1.46). Catalysed by glutathione-independent formaldehyde dehydrogenase: fdhA (CFBP5507_06535).
- S-(Hydroxymethyl)glutathione <=> S-Formylglutathione. S-(Hydroxymethyl)glutathione + NAD+ <=> S-Formylglutathione + NADH + H+ (R06983, EC 1.1.1.284). Catalysed by S-(hydroxymethyl)glutathione dehydrogenase / alcohol dehydrogenase: CFBP5507_06995.
- S-Formylglutathione <=> Formate. S-Formylglutathione + H2O <=> Formate + Glutathione (R00527, EC 3.1.2.12). Catalysed by S-formylglutathione hydrolase: fghA (CFBP5507_05695).
- Methylamine <=> N-Methyl-L-glutamate. Methylamine + L-Glutamate <=> Ammonia + N-Methyl-L-glutamate (R01586, EC 2.1.1.21). Catalysed by methylamine---glutamate N-methyltransferase subunit A: CFBP5507_20020; methylamine---glutamate N-methyltransferase subunit B: CFBP5507_20025; methylamine---glutamate N-methyltransferase subunit C: CFBP5507_20030.
- N-Methyl-L-glutamate <=> Formaldehyde. N-Methyl-L-glutamate + Acceptor + H2O <=> L-Glutamate + Formaldehyde + Reduced acceptor (R00609, EC 1.5.99.5). Catalysed by methylglutamate dehydrogenase subunit A: CFBP5507_20005; methylglutamate dehydrogenase subunit B: CFBP5507_20000; methylglutamate dehydrogenase subunit C: CFBP5507_19995; methylglutamate dehydrogenase subunit D: CFBP5507_19990.
- 2-Dehydro-3-deoxy-D-gluconate <=> (4S)-4,6-Dihydroxy-2,5-dioxohexanoate. 2-Dehydro-3-deoxy-D-gluconate + NAD+ <=> (4S)-4,6-Dihydroxy-2,5-dioxohexanoate + NADH + H+ (R01542, EC 1.1.1.127). Catalysed by 2-dehydro-3-deoxy-D-gluconate 5-dehydrogenase: kduD (CFBP5507_23250).
- L-Aspartate 4-semialdehyde <=> (2S,4S)-4-Hydroxy-2,3,4,5-tetrahydrodipicolinate. L-Aspartate 4-semialdehyde + Pyruvate <=> (2S,4S)-4-Hydroxy-2,3,4,5-tetrahydrodipicolinate + H2O (R10147, EC 4.3.3.7). Catalysed by 4-hydroxy-tetrahydrodipicolinate synthase: dapA (CFBP5507_03275).
- 5-Hydroxyectoine <=> (2S,3S)-2-Acetamido-3-hydroxy-4-aminobutyrate. 5-Hydroxyectoine + H2O <=> (2S,3S)-2-Acetamido-3-hydroxy-4-aminobutyrate (R13638, EC 3.5.4.44). Catalysed by ectoine hydrolase: doeA.
- (2S,3S)-2-Acetamido-3-hydroxy-4-aminobutyrate <=> 4-Amino-L-allothreonine. (2S,3S)-2-Acetamido-3-hydroxy-4-aminobutyrate + H2O <=> 4-Amino-L-allothreonine + Acetate (R13639, EC 3.5.1.125). Catalysed by N2-acetyl-L-2,4-diaminobutanoate deacetylase: doeB.
- 3-Hydroxypimeloyl-CoA <=> 3-Oxopimeloyl-CoA. 3-Hydroxypimeloyl-CoA + NAD+ <=> 3-Oxopimeloyl-CoA + NADH + H+ (R05305, EC 1.1.1.35). Catalysed by 3-hydroxyacyl-CoA dehydrogenase: CFBP5507_17910.
- Xanthine <=> Urate. Xanthine + NAD+ + H2O <=> Urate + NADH + H+ (R02103, EC 1.17.1.4). Catalysed by xanthine dehydrogenase YagR molybdenum-binding subunit: CFBP5507_14945; xanthine dehydrogenase small subunit: xdhA (CFBP5507_10280); xanthine dehydrogenase large subunit: xdhB (CFBP5507_10285); xanthine dehydrogenase YagT iron-sulfur-binding subunit: CFBP5507_14935.
- 5-Hydroxyisourate <=> 5-Hydroxy-2-oxo-4-ureido-2,5-dihydro-1H-imidazole-5-carboxylate. 5-Hydroxyisourate + H2O <=> 5-Hydroxy-2-oxo-4-ureido-2,5-dihydro-1H-imidazole-5-carboxylate (R06601, EC 3.5.2.17). Catalysed by 5-hydroxyisourate hydrolase: uraH (CFBP5507_10345).
- (S)-Allantoin <=> Allantoate. (S)-Allantoin + H2O <=> Allantoate (R02425, EC 3.5.2.5). Catalysed by allantoinase: puuE (CFBP5507_10370).
- Urea <=> HCO3- + Ammonia. Urea + 2 H2O <=> HCO3- + 2 Ammonia (R13420, EC 3.5.1.5). Catalysed by urease subunit alpha: ureC (CFBP5507_10720); urease subunit beta: CFBP5507_10740; urease subunit gamma: CFBP5507_10745.
- Ammonia <=> L-Glutamine. ATP + L-Glutamate + Ammonia <=> ADP + Orthophosphate + L-Glutamine (R00253, EC 6.3.1.2). Catalysed by glutamine synthetase: CFBP5507_01235, glnA (CFBP5507_07470), CFBP5507_09470, CFBP5507_10795, CFBP5507_13880, glnT (CFBP5507_20035).
- 3'-Phosphoadenylyl sulfate <=> Adenylyl sulfate. 3'-Phosphoadenylyl sulfate + H2O <=> Adenylyl sulfate + Orthophosphate (R00508, EC 3.1.3.7). Catalysed by 3'(2'), 5'-bisphosphate nucleotidase: cysQ (CFBP5507_10850).
- 3-Oxoadipate <=> 2-Maleylacetate. 3-Oxoadipate + NAD+ <=> 2-Maleylacetate + NADH + H+ (R02988, EC 1.3.1.32). Catalysed by maleylacetate reductase: CFBP5507_11355.
- 3-Oxoadipate <=> 2-Maleylacetate. 3-Oxoadipate + NADP+ <=> 2-Maleylacetate + NADPH + H+ (R02989, EC 1.3.1.32). Catalysed by maleylacetate reductase: CFBP5507_11355.
- 3-Oxoadipate <=> 3-Oxoadipyl-CoA. Succinyl-CoA + 3-Oxoadipate <=> Succinate + 3-Oxoadipyl-CoA (R02990, EC 2.8.3.6). Catalysed by 3-oxoadipate CoA-transferase, alpha subunit: CFBP5507_16640.
- Thiosulfate <=> Sulfite. Thiosulfate + Cyanide ion <=> Sulfite + Thiocyanate (R01931, EC 2.8.1.1). Catalysed by thiosulfate/3-mercaptopyruvate sulfurtransferase: sseA (CFBP5507_04145).
- D-Glucose 1-phosphate <=> UDP-glucose. UTP + D-Glucose 1-phosphate <=> Diphosphate + UDP-glucose (R00289, EC 2.7.7.9). Catalysed by UTP--glucose-1-phosphate uridylyltransferase: CFBP5507_18720, galU (CFBP5507_20185).
- O-Phospho-L-serine <=> L-Serine. O-Phospho-L-serine + H2O <=> L-Serine + Orthophosphate (R00582, EC 3.1.3.3). Catalysed by phosphoserine phosphatase: serB (CFBP5507_09000).
- (R)-Lactate <=> Pyruvate. (R)-Lactate + NAD+ <=> Pyruvate + NADH + H+ (R00704, EC 1.1.1.28). Catalysed by D-lactate dehydrogenase: CFBP5507_19040.
- Ethanol <=> Acetaldehyde. Ethanol + NADP+ <=> Acetaldehyde + NADPH + H+ (R00746, EC 1.1.1.2). Catalysed by alcohol dehydrogenase (NADP+): CFBP5507_06495, CFBP5507_08900, CFBP5507_25165.
- Ethanol <=> Acetaldehyde. Ethanol + NAD+ <=> Acetaldehyde + NADH + H+ (R00754, EC 1.1.1.1). Catalysed by alcohol dehydrogenase: CFBP5507_06650, CFBP5507_09510, CFBP5507_25230; S-(hydroxymethyl)glutathione dehydrogenase / alcohol dehydrogenase: CFBP5507_06995; alcohol dehydrogenase, propanol-preferring: adhP (CFBP5507_01335).
- D-Fructose 1-phosphate <=> Glycerone phosphate. D-Fructose 1-phosphate <=> Glycerone phosphate + D-Glyceraldehyde (R02568, EC 4.1.2.13). Catalysed by fructose-bisphosphate aldolase, class I: CFBP5507_20435; fructose-bisphosphate aldolase, class II: fba.
- alpha-D-Glucose <=> beta-D-Glucose (R01602, EC 5.1.3.3). Catalysed by aldose 1-epimerase: CFBP5507_12390, CFBP5507_15465, CFBP5507_18565.
- beta-D-Glucose <=> beta-D-Glucose 6-phosphate. ATP + beta-D-Glucose <=> ADP + beta-D-Glucose 6-phosphate (R01600, EC 2.7.1.2). Catalysed by glucokinase: CFBP5507_13840.
- alpha-D-Glucose <=> alpha-D-Glucose 6-phosphate. ATP + alpha-D-Glucose <=> ADP + alpha-D-Glucose 6-phosphate (R01786, EC 2.7.1.2). Catalysed by glucokinase: CFBP5507_13840.
- D-Glucose 1-phosphate <=> alpha-D-Glucose 6-phosphate (R00959, EC 5.4.2.2). Catalysed by phosphoglucomutase: CFBP5507_18605.
- Butanoyl-CoA <=> Crotonoyl-CoA. Butanoyl-CoA + FAD <=> FADH2 + Crotonoyl-CoA (R01175, EC 1.3.8.1). Catalysed by butyryl-CoA dehydrogenase: CFBP5507_21585.
- myo-Inositol <=> 2,4,6/3,5-Pentahydroxycyclohexanone. myo-Inositol + NAD+ <=> 2,4,6/3,5-Pentahydroxycyclohexanone + NADH + H+ (R01183, EC 1.1.1.18). Catalysed by myo-inositol 2-dehydrogenase / D-chiro-inositol 1-dehydrogenase: CFBP5507_16605, iolG (CFBP5507_18905).
- 2-Deoxy-5-keto-D-gluconic acid <=> 2-Deoxy-5-keto-D-gluconic acid 6-phosphate. 2-Deoxy-5-keto-D-gluconic acid + ATP <=> 2-Deoxy-5-keto-D-gluconic acid 6-phosphate + ADP (R05661, EC 2.7.1.92). Catalysed by 5-dehydro-2-deoxygluconokinase: iolC (CFBP5507_16760).
- Pyridoxamine <=> Pyridoxal. Pyridoxamine + H2O + Oxygen <=> Pyridoxal + Ammonia + Hydrogen peroxide (R01710, EC 1.4.3.5). Catalysed by pyridoxamine 5'-phosphate oxidase: pdxH (CFBP5507_01980).
- Pyridoxine <=> Pyridoxal. Pyridoxine + Oxygen <=> Pyridoxal + Hydrogen peroxide (R01711, EC 1.4.3.5). Catalysed by pyridoxamine 5'-phosphate oxidase: pdxH.
- O-Phospho-L-homoserine <=> L-Threonine. O-Phospho-L-homoserine + H2O <=> L-Threonine + Orthophosphate (R01466, EC 4.2.3.1). Catalysed by threonine synthase: thrC (CFBP5507_02120).
- L-Threonine <=> Glycine. L-Threonine <=> Glycine + Acetaldehyde (R00751, EC 4.1.2.48). Catalysed by threonine aldolase: CFBP5507_20150.
- L-Homoserine <=> O-Succinyl-L-homoserine. Succinyl-CoA + L-Homoserine <=> CoA + O-Succinyl-L-homoserine (R01777, EC 2.3.1.46). Catalysed by homoserine O-succinyltransferase/O-acetyltransferase: metA (CFBP5507_12385).
- L-Rhamnose <=> L-Rhamnulose (R02437, EC 5.3.1.14). Catalysed by L-rhamnose isomerase / sugar isomerase: rhaI (CFBP5507_21540).
- N-Succinyl-LL-2,6-diaminoheptanedioate <=> LL-2,6-Diaminoheptanedioate. N-Succinyl-LL-2,6-diaminoheptanedioate + H2O <=> Succinate + LL-2,6-Diaminoheptanedioate (R02734, EC 3.5.1.18). Catalysed by succinyl-diaminopimelate desuccinylase: dapE (CFBP5507_00230).
- LL-2,6-Diaminoheptanedioate <=> meso-2,6-Diaminoheptanedioate (R02735, EC 5.1.1.7). Catalysed by diaminopimelate epimerase: dapF (CFBP5507_12275).
- 2-Carboxy-2,5-dihydro-5-oxofuran-2-acetate <=> 3-Carboxy-cis,cis-muconate (R03307, EC 5.5.1.2). Catalysed by 3-carboxy-cis,cis-muconate cycloisomerase: CFBP5507_16685.
- 2-Carboxy-2,5-dihydro-5-oxofuran-2-acetate <=> 2-Oxo-2,3-dihydrofuran-5-acetate. 2-Carboxy-2,5-dihydro-5-oxofuran-2-acetate <=> 2-Oxo-2,3-dihydrofuran-5-acetate + CO2 (R03470, EC 4.1.1.44). Catalysed by 4-carboxymuconolactone decarboxylase: pcaC (CFBP5507_16670), CFBP5507_17830, CFBP5507_24845, CFBP5507_25295.
- 2-Chloromaleylacetate <=> 2-Maleylacetate. 2-Chloromaleylacetate + NADH <=> 2-Maleylacetate + NAD+ + Cl- (R05355, EC 1.3.1.32). Catalysed by maleylacetate reductase: CFBP5507_11355.
- O-Phospho-L-serine <=> 3-Phosphonooxypyruvate. O-Phospho-L-serine + 2-Oxoglutarate <=> 3-Phosphonooxypyruvate + L-Glutamate (R04173, EC 2.6.1.52). Catalysed by phosphoserine aminotransferase: CFBP5507_20755.
- 2,3,4,5-Tetrahydrodipicolinate <=> (2S,4S)-4-Hydroxy-2,3,4,5-tetrahydrodipicolinate. 2,3,4,5-Tetrahydrodipicolinate + NAD+ + H2O <=> (2S,4S)-4-Hydroxy-2,3,4,5-tetrahydrodipicolinate + NADH + H+ (R04198, EC 1.17.1.8). Catalysed by 4-hydroxy-tetrahydrodipicolinate reductase: dapB (CFBP5507_13835).
- 2,3,4,5-Tetrahydrodipicolinate <=> (2S,4S)-4-Hydroxy-2,3,4,5-tetrahydrodipicolinate. 2,3,4,5-Tetrahydrodipicolinate + NADP+ + H2O <=> (2S,4S)-4-Hydroxy-2,3,4,5-tetrahydrodipicolinate + NADPH + H+ (R04199, EC 1.17.1.8). Catalysed by 4-hydroxy-tetrahydrodipicolinate reductase: dapB.
- 2-Bromomaleylacetate <=> 2-Maleylacetate. 2-Bromomaleylacetate + NADH + H+ <=> 2-Maleylacetate + NAD+ + Bromide (R07781, EC 1.3.1.32). Catalysed by maleylacetate reductase: CFBP5507_11355.
- 2,3,4,5-Tetrahydrodipicolinate <=> N-Succinyl-2-L-amino-6-oxoheptanedioate. Succinyl-CoA + 2,3,4,5-Tetrahydrodipicolinate + H2O <=> CoA + N-Succinyl-2-L-amino-6-oxoheptanedioate (R04365, EC 2.3.1.117). Catalysed by 2,3,4,5-tetrahydropyridine-2,6-dicarboxylate N-succinyltransferase: dapD (CFBP5507_00235).
- N-Succinyl-LL-2,6-diaminoheptanedioate <=> N-Succinyl-2-L-amino-6-oxoheptanedioate. N-Succinyl-LL-2,6-diaminoheptanedioate + 2-Oxoglutarate <=> N-Succinyl-2-L-amino-6-oxoheptanedioate + L-Glutamate (R04475, EC 2.6.1.17). Catalysed by acetylornithine/N-succinyldiaminopimelate aminotransferase: CFBP5507_00545.
- Chloroacetaldehyde <=> Chloroacetic acid. Chloroacetaldehyde + NAD+ + H2O <=> Chloroacetic acid + NADH + H+ (R05286, EC 1.2.1.3). Catalysed by aldehyde dehydrogenase (NAD+): CFBP5507_19175, CFBP5507_21760, CFBP5507_23685, CFBP5507_24185.
- Chloroacetic acid <=> Glycolate. Chloroacetic acid + H2O <=> Glycolate + Hydrochloric acid (R05287, EC 3.8.1.2). Catalysed by 2-haloacid dehalogenase: CFBP5507_21740.
- trans-3-Chloro-2-propene-1-ol <=> trans-3-Chloroallyl aldehyde. trans-3-Chloro-2-propene-1-ol + NAD+ <=> trans-3-Chloroallyl aldehyde + NADH + H+ (R05233, EC 1.1.1.1). Catalysed by alcohol dehydrogenase: CFBP5507_06650, CFBP5507_09510, CFBP5507_25230; S-(hydroxymethyl)glutathione dehydrogenase / alcohol dehydrogenase: CFBP5507_06995; alcohol dehydrogenase, propanol-preferring: adhP.
- trans-3-Chloroallyl aldehyde <=> trans-3-Chloroacrylic acid. trans-3-Chloroallyl aldehyde + H2O <=> trans-3-Chloroacrylic acid + 2 H+ (R05237, EC 1.2.1.3). Catalysed by aldehyde dehydrogenase (NAD+): CFBP5507_19175, CFBP5507_21760, CFBP5507_23685, CFBP5507_24185.
- cis-3-Chloro-2-propene-1-ol <=> cis-3-Chloroallyl aldehyde. cis-3-Chloro-2-propene-1-ol + NAD+ <=> cis-3-Chloroallyl aldehyde + NADH + H+ (R05234, EC 1.1.1.1). Catalysed by alcohol dehydrogenase: CFBP5507_06650, CFBP5507_09510, CFBP5507_25230; S-(hydroxymethyl)glutathione dehydrogenase / alcohol dehydrogenase: CFBP5507_06995; alcohol dehydrogenase, propanol-preferring: adhP.
- cis-3-Chloroallyl aldehyde <=> cis-3-Chloroacrylic acid. cis-3-Chloroallyl aldehyde + H2O <=> cis-3-Chloroacrylic acid + 2 H+ (R05238, EC 1.2.1.3). Catalysed by aldehyde dehydrogenase (NAD+): CFBP5507_19175, CFBP5507_21760, CFBP5507_23685, CFBP5507_24185.
- Phenylpropanoate <=> cis-3-(Carboxy-ethyl)-3,5-cyclo-hexadiene-1,2-diol. Phenylpropanoate + Oxygen + NADH + H+ <=> cis-3-(Carboxy-ethyl)-3,5-cyclo-hexadiene-1,2-diol + NAD+ (R06782, EC 1.14.12.19). Catalysed by 3-phenylpropionate/trans-cinnamate dioxygenase ferredoxin reductase component: CFBP5507_03235.
- 2,5-Dichloro-4-oxohex-2-enedioate <=> 2-Chloro-3-oxoadipate. 2,5-Dichloro-4-oxohex-2-enedioate + 2 NADH + 2 H+ <=> 2-Chloro-3-oxoadipate + Hydrochloric acid + 2 NAD+ (R06848, EC 1.3.1.32). Catalysed by maleylacetate reductase: CFBP5507_11355.
- 1-Hydroxymethylnaphthalene <=> 1-Naphthaldehyde. 1-Hydroxymethylnaphthalene + NAD+ <=> 1-Naphthaldehyde + NADH + H+ (R06917, EC 1.1.1.1). Catalysed by alcohol dehydrogenase: CFBP5507_06650, CFBP5507_09510, CFBP5507_25230; S-(hydroxymethyl)glutathione dehydrogenase / alcohol dehydrogenase: CFBP5507_06995; alcohol dehydrogenase, propanol-preferring: adhP.
- (2-Naphthyl)methanol <=> 2-Naphthaldehyde. (2-Naphthyl)methanol + NAD+ <=> 2-Naphthaldehyde + NADH + H+ (R06927, EC 1.1.1.1). Catalysed by alcohol dehydrogenase: CFBP5507_06650, CFBP5507_09510, CFBP5507_25230; S-(hydroxymethyl)glutathione dehydrogenase / alcohol dehydrogenase: CFBP5507_06995; alcohol dehydrogenase, propanol-preferring: adhP.
- Trinitrotoluene <=> 4-Hydroxylamino-2,6-dinitrotoluene. Trinitrotoluene + 2 NADPH + 2 H+ <=> 4-Hydroxylamino-2,6-dinitrotoluene + 2 NADP+ + H2O (R08014, EC 1.-.-.-). Catalysed by N-ethylmaleimide reductase: CFBP5507_14330.
- Trinitrotoluene <=> 4-Hydroxylamino-2,6-dinitrotoluene. Trinitrotoluene + 2 NADH + 2 H+ <=> 4-Hydroxylamino-2,6-dinitrotoluene + 2 NAD+ + H2O (R08017, EC 1.-.-.-). Catalysed by N-ethylmaleimide reductase: CFBP5507_14330.
- Trinitrotoluene <=> 2-Hydroxylamino-4,6-dinitrotoluene. Trinitrotoluene + 2 NADH + 2 H+ <=> 2-Hydroxylamino-4,6-dinitrotoluene + 2 NAD+ + H2O (R08042, EC 1.-.-.-). Catalysed by N-ethylmaleimide reductase: CFBP5507_14330.
- L-Fuconate <=> 2-Dehydro-3-deoxy-L-fuconate. L-Fuconate <=> 2-Dehydro-3-deoxy-L-fuconate + H2O (R03688, EC 4.2.1.68). Catalysed by L-fuconate dehydratase: CFBP5507_12855.
- 2,3,5-Trichloromaleylacetate <=> 2,4-Dichloro-3-oxoadipate. 2,3,5-Trichloromaleylacetate + 2 NADH + 2 H+ <=> 2,4-Dichloro-3-oxoadipate + 2 NAD+ + Hydrochloric acid (R09137, EC 1.3.1.32). Catalysed by maleylacetate reductase: CFBP5507_11355.
- 2,3,5-Trichloromaleylacetate <=> 2,4-Dichloro-3-oxoadipate. 2,3,5-Trichloromaleylacetate + 2 NADPH + 2 H+ <=> 2,4-Dichloro-3-oxoadipate + 2 NADP+ + Hydrochloric acid (R09138, EC 1.3.1.32). Catalysed by maleylacetate reductase: CFBP5507_11355.
- 2-Chloro-5-methylmaleylacetate <=> 5-Methylmaleylacetate. 2-Chloro-5-methylmaleylacetate + NADH + H+ <=> 5-Methylmaleylacetate + NAD+ + Hydrochloric acid (R09223, EC 1.3.1.32). Catalysed by maleylacetate reductase: CFBP5507_11355.
- 5-Methylmaleylacetate <=> 2-Methyl-3-oxoadipate. 5-Methylmaleylacetate + NADH + H+ <=> 2-Methyl-3-oxoadipate + NAD+ (R09224, EC 1.3.1.32). Catalysed by maleylacetate reductase: CFBP5507_11355.
- 1D-chiro-Inositol <=> 1-Keto-D-chiro-inositol. 1D-chiro-Inositol + NAD+ <=> 1-Keto-D-chiro-inositol + NADH + H+ (R09951, EC 1.1.1.369). Catalysed by myo-inositol 2-dehydrogenase / D-chiro-inositol 1-dehydrogenase: CFBP5507_16605, iolG.
- 2-Furoyl-CoA <=> S-(5-Hydroxy-2-furoyl)-CoA. 2-Furoyl-CoA + Acceptor + H2O <=> S-(5-Hydroxy-2-furoyl)-CoA + Reduced acceptor (R02987, EC 1.3.99.8). Catalysed by 2-furoyl-CoA dehydrogenase 2Fe-2S iron sulfur subunit: CFBP5507_25025.
- 2,6-Dihydroxybenzoate <=> Resorcinol. 2,6-Dihydroxybenzoate <=> Resorcinol + CO2 (R11353, EC 4.1.1.103). Catalysed by gamma-resorcylate decarboxylase: tsdA (CFBP5507_11360).

[Other genes on the map]
- kduI (CFBP5507_23245): 4-deoxy-L-threo-5-hexosulose-uronate ketol-isomerase [K01815; EC 5.3.1.17]
- CFBP5507_05155: (2Fe-2S)-binding protein [K04755]

[Modules complete in this genome]
- Pentose phosphate pathway, oxidative phase, glucose-6P => ribulose-5P (M00006)
- Pentose phosphate pathway, non-oxidative phase, fructose-6P => ribose-5P (M00007)
- Entner-Doudoroff pathway, glucose-6P => glyceraldehyde-3P + pyruvate (M00008)
- Assimilatory nitrate reduction, nitrate => ammonia (M00531)
- CAM (Crassulacean acid metabolism), light (M00169)
- Ectoine degradation, ectoine => aspartate (M00919)
